Pathway: beta-Lactam resistance - Hydrogenobaculum sp. HO
KEGG pathway hho01501
Organism: Hydrogenobaculum sp. HO (Prokaryotes > Bacteria > Aquificota > Hydrogenobaculum)
Genes are placed on KEGG's reference pathway by orthology. The organism may not use every step.
Class: Human Diseases > Drug resistance: antimicrobial

## Interactions and regulation (reference wiring, genes placed by orthology)
beta-Lactam antibiotics inhibits HydHO_0437 [mrcA], HydHO_0361 [mrdA], HydHO_0850 [ftsI] and HydHO_0561 [tolC]/HydHO_0007 [oprM].

## Genes
HydHO_0007: RND efflux system, outer membrane lipoprotein, NodT family [K18139]
HydHO_0561: outer membrane efflux protein [K12340]
HydHO_0437: penicillin-binding protein, 1A family [K05366; EC 2.4.99.28, 3.4.16.4]
HydHO_0361: penicillin-binding protein 2 [K05515; EC 3.4.16.4]
HydHO_0850: Peptidoglycan glycosyltransferase [K03587; EC 3.4.16.4]
